Biosynthesis of various siderophores - Xanthomonas hortorum
KEGG pathway xhr00975
Organism: Xanthomonas hortorum (Prokaryotes > Bacteria > other Gammaproteobacteria > Xanthomonas)
Projected from a reference pathway through KEGG orthologs, so not all of it need apply to this organism.
Class: Metabolism > Biosynthesis of other secondary metabolites

## Genes
XJ27_21210: iron transporter [K28704; EC 6.3.2.-]
XJ27_21205: diaminopimelate decarboxylase [K28705; EC 4.1.1.-]
